One subsystem of AGORA2 Mycobacterium abscessus 4S 0116 R, a genome-scale metabolic model of Mycobacterium abscessus 4S 0116 R, version 2.01: 149 reactions and 84 genes (part 2 of 2).
Reactions are grouped by the subsystem they have in other AGORA2 strains.

reaction | equation | compartment | EC | gene rule | PMID
enoyl-[acyl-carrier-protein] reductase (NADPH) (n-C16:0) | H+ + NADPH + trans-Hexadec-2-enoyl-[acyl-carrier protein] -> NADP+ + Palmitoyl-ACP (n-C16:0ACP) | cytoplasm | 1.3.1.10 | HJ96_RS18420 | -
enoyl-[acyl-carrier-protein] reductase (NADH) (n-C18:0) | H+ + NADH + trans-octadec-2-enoyl-[acyl-carrier protein] -> NAD+ + Octadecanoyl-ACP (n-C18:0ACP) | cytoplasm | 1.3.1.9 | HJ96_RS11215 | -
enoyl-[acyl-carrier-protein] reductase (NADPH) (n-C18:0) | H+ + NADPH + trans-octadec-2-enoyl-[acyl-carrier protein] -> NADP+ + Octadecanoyl-ACP (n-C18:0ACP) | cytoplasm | 1.3.1.10 | HJ96_RS18420 | -
enoyl-[acyl-carrier-protein] reductase (NADH) (n-C4:0) | But-2-enoyl-[acyl-carrier protein] + H+ + NADH -> Butyryl-ACP (n-C4:0ACP) + NAD+ | cytoplasm | 1.3.1.9 | HJ96_RS11215 | -
3-oxoacyl-[acyl-carrier-protein] synthase (n-C6:0) | Butyryl-ACP (n-C4:0ACP) + H+ + Malonyl-[acyl-carrier protein] -> 3-Oxohexanoyl-[acyl-carrier protein] + acyl carrier protein + CO2 | cytoplasm | 2.3.1.41 | (HJ96_RS12915 or HJ96_RS17125) and (HJ96_RS13285 or HJ96_RS14025 or HJ96_RS01640 or HJ96_RS13290) | -
3-oxoacyl-[acyl-carrier-protein] reductase (n-C6:0) | 3-Oxohexanoyl-[acyl-carrier protein] + H+ + NADPH <-> (R)-3-Hydroxyhexanoyl-[acyl-carrier protein] + NADP+ | cytoplasm | 1.1.1.100 | HJ96_RS13275 or HJ96_RS17980 or HJ96_RS11210 or HJ96_RS01290 or HJ96_RS15840 or HJ96_RS05505 or HJ96_RS00025 or HJ96_RS02390 or HJ96_RS07775 or HJ96_RS22420 or HJ96_RS16305 or HJ96_RS04595 or HJ96_RS16710 | -
enoyl-[acyl-carrier-protein] reductase (NADPH) (n-C4:0) | But-2-enoyl-[acyl-carrier protein] + H+ + NADPH -> Butyryl-ACP (n-C4:0ACP) + NADP+ | cytoplasm | 1.3.1.10 | HJ96_RS18420 | -
4mtpent2eACP[c][e]:nad[c]P+ oxidoreductase (A-specific) | 4-methyl-trans-pent-2-enoyl-ACP + H+ + NADPH -> 4-methyl-pentanoyl-ACP + NADP+ | cytoplasm | 1.3.1.10 | HJ96_RS18420 | -
4-methyl-pentanoyl-ACPmalonyl-[acyl-carrier-protein] C-acyltransferase (decarboxylating) | 4-methyl-pentanoyl-ACP + H+ + Malonyl-[acyl-carrier protein] -> 6-methyl-3-oxo-heptanoyl-ACP + acyl carrier protein + CO2 | cytoplasm | 2.3.1.41 | (HJ96_RS13290 or HJ96_RS14025 or HJ96_RS13285 or HJ96_RS01640) and (HJ96_RS17125 or HJ96_RS12915) | -
6-methyl-3-oxo-heptanoyl-ACPNADP+ oxidoreductase | 6-methyl-3-oxo-heptanoyl-ACP + H+ + NADPH <-> 6-methyl-3-hydroxy-heptanoyl-ACP + NADP+ | cytoplasm | 1.1.1.100 | HJ96_RS07775 or HJ96_RS02390 or HJ96_RS16305 or HJ96_RS04595 or HJ96_RS16710 or HJ96_RS22420 or HJ96_RS00025 or HJ96_RS05505 or HJ96_RS13275 or HJ96_RS01290 or HJ96_RS15840 or HJ96_RS11210 or HJ96_RS17980 | -
4-methyl-trans-pent-2-enoyl-ACPNAD+ oxidoreductase (A-specific) | 4-methyl-trans-pent-2-enoyl-ACP + H+ + NADH -> 4-methyl-pentanoyl-ACP + NAD+ | cytoplasm | 1.3.1.9 | HJ96_RS11215 | -
enoyl-[acyl-carrier-protein] reductase (NADH) (n-C6:0) | H+ + NADH + trans-Hex-2-enoyl-[acyl-carrier protein] -> Hexanoyl-ACP (n-C6:0ACP) + NAD+ | cytoplasm | 1.3.1.9 | HJ96_RS11215 | -
3-oxoacyl-[acyl-carrier-protein] synthase (n-C8:0) | H+ + Hexanoyl-ACP (n-C6:0ACP) + Malonyl-[acyl-carrier protein] -> 3-Oxooctanoyl-[acyl-carrier protein] + acyl carrier protein + CO2 | cytoplasm | 2.3.1.41 | (HJ96_RS13285 or HJ96_RS14025 or HJ96_RS01640 or HJ96_RS13290) and (HJ96_RS17125 or HJ96_RS12915) | -
3-oxoacyl-[acyl-carrier-protein] reductase (n-C8:0) | 3-Oxooctanoyl-[acyl-carrier protein] + H+ + NADPH <-> (R)-3-Hydroxyoctanoyl-[acyl-carrier protein] + NADP+ | cytoplasm | 1.1.1.100 | HJ96_RS17980 or HJ96_RS01290 or HJ96_RS11210 or HJ96_RS15840 or HJ96_RS13275 or HJ96_RS22420 or HJ96_RS16305 or HJ96_RS04595 or HJ96_RS16710 or HJ96_RS02390 or HJ96_RS07775 or HJ96_RS05505 or HJ96_RS00025 | -
enoyl-[acyl-carrier-protein] reductase (NADPH) (n-C6:0) | H+ + NADPH + trans-Hex-2-enoyl-[acyl-carrier protein] -> Hexanoyl-ACP (n-C6:0ACP) + NADP+ | cytoplasm | 1.3.1.10 | HJ96_RS18420 | -
6mthept2eACP[c][e]:nad[c]P+ oxidoreductase (A-specific) | 6-methyl-trans-hept-2-enoyl-ACP + H+ + NADPH -> 6-methyl-heptanoyl-ACP + NADP+ | cytoplasm | 1.3.1.10 | HJ96_RS18420 | -
6-methyl-heptanoyl-ACPmalonyl-[acyl-carrier-protein] C-acyltransferase (decarboxylating) | 6-methyl-heptanoyl-ACP + H+ + Malonyl-[acyl-carrier protein] -> 8-methyl-3-oxo-nonanoyl-ACP + acyl carrier protein + CO2 | cytoplasm | 2.3.1.41 | (HJ96_RS13290 or HJ96_RS14025 or HJ96_RS13285 or HJ96_RS01640) and (HJ96_RS17125 or HJ96_RS12915) | -
8-methyl-3-oxo-nonanoyl-ACPNADP+ oxidoreductase | 8-methyl-3-oxo-nonanoyl-ACP + H+ + NADPH <-> 8-methyl-3-hydroxy-nonanoyl-ACP + NADP+ | cytoplasm | 1.1.1.100 | HJ96_RS05505 or HJ96_RS00025 or HJ96_RS22420 or HJ96_RS16305 or HJ96_RS04595 or HJ96_RS16710 or HJ96_RS02390 or HJ96_RS07775 or HJ96_RS17980 or HJ96_RS01290 or HJ96_RS15840 or HJ96_RS11210 or HJ96_RS13275 | -
6-methyl-trans-hept-2-enoyl-ACPNAD+ oxidoreductase (A-specific) | 6-methyl-trans-hept-2-enoyl-ACP + H+ + NADH -> 6-methyl-heptanoyl-ACP + NAD+ | cytoplasm | 1.3.1.9 | HJ96_RS11215 | -
enoyl-[acyl-carrier-protein] reductase (NADH) (n-C8:0) | H+ + NADH + trans-Oct-2-enoyl-[acyl-carrier protein] -> NAD+ + Octanoyl-ACP (n-C8:0ACP) | cytoplasm | 1.3.1.9 | HJ96_RS11215 | -
3-oxoacyl-[acyl-carrier-protein] synthase (n-C10:0) | H+ + Malonyl-[acyl-carrier protein] + Octanoyl-ACP (n-C8:0ACP) -> 3-Oxodecanoyl-[acyl-carrier protein] + acyl carrier protein + CO2 | cytoplasm | 2.3.1.41 | (HJ96_RS12915 or HJ96_RS17125) and (HJ96_RS13290 or HJ96_RS01640 or HJ96_RS13285 or HJ96_RS14025) | -
3-oxoacyl-[acyl-carrier-protein] reductase (n-C10:0) | 3-Oxodecanoyl-[acyl-carrier protein] + H+ + NADPH <-> (R)-3-Hydroxydecanoyl-[acyl-carrier protein] + NADP+ | cytoplasm | 1.1.1.100 | HJ96_RS00025 or HJ96_RS05505 or HJ96_RS04595 or HJ96_RS16710 or HJ96_RS16305 or HJ96_RS22420 or HJ96_RS02390 or HJ96_RS07775 or HJ96_RS01290 or HJ96_RS15840 or HJ96_RS11210 or HJ96_RS17980 or HJ96_RS13275 | -
enoyl-[acyl-carrier-protein] reductase (NADPH) (n-C8:0) | H+ + NADPH + trans-Oct-2-enoyl-[acyl-carrier protein] -> NADP+ + Octanoyl-ACP (n-C8:0ACP) | cytoplasm | 1.3.1.10 | HJ96_RS18420 | -
8mtnon2eACP[c][e]:nad[c]P+ oxidoreductase (A-specific) | 8-methyl-trans-non-2-enoyl-ACP + H+ + NADPH -> 8-methyl-nonanoyl-ACP + NADP+ | cytoplasm | 1.3.1.10 | HJ96_RS18420 | -
8-methyl-nonanoyl-ACPmalonyl-[acyl-carrier-protein] C-acyltransferase (decarboxylating) | 8-methyl-nonanoyl-ACP + H+ + Malonyl-[acyl-carrier protein] -> 10-methyl-3-oxo-undecanoyl-ACP + acyl carrier protein + CO2 | cytoplasm | 2.3.1.41 | (HJ96_RS17125 or HJ96_RS12915) and (HJ96_RS13290 or HJ96_RS13285 or HJ96_RS14025 or HJ96_RS01640) | -
10-methyl-3-oxo-undecanoyl-ACPNADP+ oxidoreductase | 10-methyl-3-oxo-undecanoyl-ACP + H+ + NADPH <-> 10-methyl-3-hydroxy-undecanoyl-ACP + NADP+ | cytoplasm | 1.1.1.100 | HJ96_RS13275 or HJ96_RS01290 or HJ96_RS15840 or HJ96_RS11210 or HJ96_RS17980 or HJ96_RS00025 or HJ96_RS05505 or HJ96_RS02390 or HJ96_RS07775 or HJ96_RS04595 or HJ96_RS16710 or HJ96_RS16305 or HJ96_RS22420 | -
8-methyl-trans-non-2-enoyl-ACPNAD+ oxidoreductase (A-specific) | 8-methyl-trans-non-2-enoyl-ACP + H+ + NADH -> 8-methyl-nonanoyl-ACP + NAD+ | cytoplasm | 1.3.1.9 | HJ96_RS11215 | -
3-hydroxyacyl-CoA dehydratase (3-hydroxyisobutyryl-CoA) | 2-Methylprop-2-enoyl-CoA + H2O -> (S)-3-Hydroxyisobutyryl-CoA | cytoplasm | 4.2.1.17 | HJ96_RS16880 or HJ96_RS09315 or HJ96_RS18395 or HJ96_RS03910 or HJ96_RS11140 or HJ96_RS05430 or HJ96_RS01740 or HJ96_RS20775 or HJ96_RS07990 or HJ96_RS08495 or HJ96_RS02440 or HJ96_RS18405 or HJ96_RS08150 or HJ96_RS17945 or HJ96_RS15395 or HJ96_RS01835 or HJ96_RS17840 or HJ96_RS05440 or HJ96_RS12435 | -
2-Methylprop-2-enoyl-CoA (2-Methylbut-2-enoyl-CoA) | 2-methylcrotonoyl-CoA(4-) + H2O <-> (2S,3S)-3-hydroxy-2-methylbutanoyl-CoA(4-) | cytoplasm | 4.2.1.17 | HJ96_RS08495 or HJ96_RS02440 or HJ96_RS20775 or HJ96_RS07990 or HJ96_RS11140 or HJ96_RS05430 or HJ96_RS01740 or HJ96_RS09315 or HJ96_RS03910 or HJ96_RS18395 or HJ96_RS01835 or HJ96_RS17840 or HJ96_RS05440 or HJ96_RS12435 or HJ96_RS15395 or HJ96_RS08150 or HJ96_RS17945 or HJ96_RS18405 or HJ96_RS18320 | -
3-hydroxyacyl-CoA dehydrogenase (2-Methylacetoacetyl-CoA) | (2S,3S)-3-hydroxy-2-methylbutanoyl-CoA(4-) + NAD+ <-> 2-methylacetoacetyl-CoA(4-) + H+ + NADH | cytoplasm | 1.1.1.35 | HJ96_RS18320 and (HJ96_RS18760 or HJ96_RS18320 or HJ96_RS04250 or HJ96_RS18750) | -
Fatty-Acid- Coenzyme A Ligase (Tetradecanoate) | ATP + CoA + tetradecanoate (n-C14:0) -> AMP + Diphosphate + Tetradecanoyl-CoA (n-C14:0CoA) | cytoplasm | 6.2.1.3 | HJ96_RS15415 or HJ96_RS02685 or HJ96_RS17130 or HJ96_RS10090 or HJ96_RS13530 or HJ96_RS02850 or HJ96_RS19555 or HJ96_RS08065 or HJ96_RS11930 or HJ96_RS03930 or HJ96_RS11730 or HJ96_RS24500 or HJ96_RS13840 or HJ96_RS01135 or HJ96_RS03915 or HJ96_RS01550 or HJ96_RS12090 or HJ96_RS07120 or HJ96_RS21735 or HJ96_RS16180 or HJ96_RS18065 or HJ96_RS06555 or HJ96_RS06730 or HJ96_RS16960 or HJ96_RS02335 or HJ96_RS14410 or HJ96_RS01885 or HJ96_RS14085 or HJ96_RS02755 or HJ96_RS16130 or HJ96_RS07730 or HJ96_RS10085 or HJ96_RS01840 or HJ96_RS16125 or HJ96_RS19240 | -
C160 Fatty Acid Activation | ATP + CoA + Hexadecanoate (n-C16:0) -> AMP + Palmitoyl-CoA (n-C16:0CoA) + Diphosphate | cytoplasm | 6.2.1.3 | HJ96_RS24500 or HJ96_RS11730 or HJ96_RS03930 or HJ96_RS11930 or HJ96_RS08065 or HJ96_RS13840 or HJ96_RS17130 or HJ96_RS02685 or HJ96_RS15415 or HJ96_RS19555 or HJ96_RS13530 or HJ96_RS02850 or HJ96_RS10090 or HJ96_RS01885 or HJ96_RS16960 or HJ96_RS02335 or HJ96_RS14410 or HJ96_RS19240 or HJ96_RS16125 or HJ96_RS01840 or HJ96_RS10085 or HJ96_RS07730 or HJ96_RS16130 or HJ96_RS02755 or HJ96_RS14085 or HJ96_RS07120 or HJ96_RS12090 or HJ96_RS01135 or HJ96_RS01550 or HJ96_RS03915 or HJ96_RS06555 or HJ96_RS06730 or HJ96_RS18065 or HJ96_RS21735 or HJ96_RS16180 | -
Fatty-Acid- Coenzyme A Ligase (Hexadecenoate) | ATP + CoA + Hexadecenoate (n-C16:1) <-> AMP + Hexadecenoyl-CoA (n-C16:1CoA) + Diphosphate | cytoplasm | - | HJ96_RS11930 or HJ96_RS08065 or HJ96_RS03930 or HJ96_RS11730 or HJ96_RS24500 or HJ96_RS13840 or HJ96_RS15415 or HJ96_RS02685 or HJ96_RS17130 or HJ96_RS13530 or HJ96_RS02850 or HJ96_RS10090 or HJ96_RS19555 or HJ96_RS02335 or HJ96_RS14410 or HJ96_RS16960 or HJ96_RS01885 or HJ96_RS16130 or HJ96_RS02755 or HJ96_RS14085 or HJ96_RS10085 or HJ96_RS07730 or HJ96_RS19240 or HJ96_RS16125 or HJ96_RS01840 or HJ96_RS01550 or HJ96_RS01135 or HJ96_RS03915 or HJ96_RS07120 or HJ96_RS12090 or HJ96_RS21735 or HJ96_RS16180 or HJ96_RS18065 or HJ96_RS06730 or HJ96_RS06555 | -
C180 Fatty Acid Activation | ATP + CoA + octadecanoate (n-C18:0) -> AMP + Diphosphate + Stearoyl-CoA (n-C18:0CoA) | cytoplasm | 6.2.1.3 | HJ96_RS01885 or HJ96_RS02335 or HJ96_RS14410 or HJ96_RS16960 or HJ96_RS07730 or HJ96_RS10085 or HJ96_RS16125 or HJ96_RS19240 or HJ96_RS01840 or HJ96_RS16130 or HJ96_RS02755 or HJ96_RS14085 or HJ96_RS01550 or HJ96_RS01135 or HJ96_RS03915 or HJ96_RS07120 or HJ96_RS12090 or HJ96_RS06555 or HJ96_RS06730 or HJ96_RS21735 or HJ96_RS16180 or HJ96_RS18065 or HJ96_RS11730 or HJ96_RS24500 or HJ96_RS11930 or HJ96_RS08065 or HJ96_RS03930 or HJ96_RS13840 or HJ96_RS02685 or HJ96_RS17130 or HJ96_RS15415 or HJ96_RS19555 or HJ96_RS13530 or HJ96_RS02850 or HJ96_RS10090 | -
C181 Fatty Acid Activation | ATP + CoA + octadecenoate (n-C18:1) -> AMP + Octadecenoyl-CoA (n-C18:1CoA) + Diphosphate | cytoplasm | 6.2.1.3 | HJ96_RS03930 or HJ96_RS11930 or HJ96_RS08065 or HJ96_RS24500 or HJ96_RS11730 or HJ96_RS13840 or HJ96_RS15415 or HJ96_RS17130 or HJ96_RS02685 or HJ96_RS13530 or HJ96_RS02850 or HJ96_RS10090 or HJ96_RS19555 or HJ96_RS02335 or HJ96_RS14410 or HJ96_RS16960 or HJ96_RS01885 or HJ96_RS16130 or HJ96_RS02755 or HJ96_RS14085 or HJ96_RS19240 or HJ96_RS16125 or HJ96_RS01840 or HJ96_RS10085 or HJ96_RS07730 or HJ96_RS07120 or HJ96_RS12090 or HJ96_RS03915 or HJ96_RS01135 or HJ96_RS01550 or HJ96_RS18065 or HJ96_RS16180 or HJ96_RS21735 or HJ96_RS06730 or HJ96_RS06555 | -
fatty-acid--CoA ligase (ANTEISO15) | ATP + CoA + Fatty acid (Anteiso-C15:0) <-> fa4coa,Anteiso-C15:0 CoA Anteisopentadecanoyl-CoA + AMP + Diphosphate | cytoplasm | 6.2.1.3 | HJ96_RS24500 or HJ96_RS11730 or HJ96_RS03930 or HJ96_RS08065 or HJ96_RS11930 or HJ96_RS13840 or HJ96_RS17130 or HJ96_RS02685 or HJ96_RS15415 or HJ96_RS19555 or HJ96_RS10090 or HJ96_RS02850 or HJ96_RS13530 or HJ96_RS01885 or HJ96_RS02335 or HJ96_RS14410 or HJ96_RS16960 or HJ96_RS01840 or HJ96_RS16125 or HJ96_RS19240 or HJ96_RS10085 or HJ96_RS07730 or HJ96_RS02755 or HJ96_RS14085 or HJ96_RS16130 or HJ96_RS12090 or HJ96_RS07120 or HJ96_RS01550 or HJ96_RS01135 or HJ96_RS03915 or HJ96_RS06730 or HJ96_RS06555 or HJ96_RS18065 or HJ96_RS16180 or HJ96_RS21735 | -
fatty-acid--CoA ligase (ANTEISO17) | ATP + CoA + Fatty acid (Anteiso-C17:0) <-> fa12coa,Anteiso-C17:0 CoA Anteisoheptadecanoyl-CoA + AMP + Diphosphate | cytoplasm | 6.2.1.3 | HJ96_RS10090 or HJ96_RS13530 or HJ96_RS02850 or HJ96_RS19555 or HJ96_RS15415 or HJ96_RS02685 or HJ96_RS17130 or HJ96_RS13840 or HJ96_RS08065 or HJ96_RS11930 or HJ96_RS03930 or HJ96_RS11730 or HJ96_RS24500 or HJ96_RS16180 or HJ96_RS21735 or HJ96_RS18065 or HJ96_RS06730 or HJ96_RS06555 or HJ96_RS01135 or HJ96_RS01550 or HJ96_RS03915 or HJ96_RS12090 or HJ96_RS07120 or HJ96_RS02755 or HJ96_RS14085 or HJ96_RS16130 or HJ96_RS10085 or HJ96_RS07730 or HJ96_RS01840 or HJ96_RS19240 or HJ96_RS16125 or HJ96_RS02335 or HJ96_RS14410 or HJ96_RS16960 or HJ96_RS01885 | -
fatty-acid--CoA ligase (ISO14) | ATP + CoA + Fatty acid (Iso-C14:0) <-> AMP + fa1coa,Iso-C14:0 CoA Isotetradecanoyl-CoA + Diphosphate | cytoplasm | 6.2.1.3 | HJ96_RS06730 or HJ96_RS06555 or HJ96_RS18065 or HJ96_RS16180 or HJ96_RS21735 or HJ96_RS07120 or HJ96_RS12090 or HJ96_RS01135 or HJ96_RS03915 or HJ96_RS01550 or HJ96_RS16125 or HJ96_RS19240 or HJ96_RS01840 or HJ96_RS07730 or HJ96_RS10085 or HJ96_RS16130 or HJ96_RS02755 or HJ96_RS14085 or HJ96_RS01885 or HJ96_RS02335 or HJ96_RS14410 or HJ96_RS16960 or HJ96_RS19555 or HJ96_RS02850 or HJ96_RS13530 or HJ96_RS10090 or HJ96_RS17130 or HJ96_RS02685 or HJ96_RS15415 or HJ96_RS13840 or HJ96_RS24500 or HJ96_RS11730 or HJ96_RS03930 or HJ96_RS11930 or HJ96_RS08065 | -
fatty-acid--CoA ligase (ISO15) | ATP + CoA + Fatty acid (Iso-C15:0) <-> AMP + fa3coa,Iso-C15:0 CoA Isopentadecanoyl-CoA + Diphosphate | cytoplasm | 6.2.1.3 | HJ96_RS17130 or HJ96_RS02685 or HJ96_RS15415 or HJ96_RS19555 or HJ96_RS13530 or HJ96_RS02850 or HJ96_RS10090 or HJ96_RS24500 or HJ96_RS11730 or HJ96_RS03930 or HJ96_RS11930 or HJ96_RS08065 or HJ96_RS13840 or HJ96_RS07120 or HJ96_RS12090 or HJ96_RS01135 or HJ96_RS03915 or HJ96_RS01550 or HJ96_RS06730 or HJ96_RS06555 or HJ96_RS18065 or HJ96_RS16180 or HJ96_RS21735 or HJ96_RS01885 or HJ96_RS02335 or HJ96_RS14410 or HJ96_RS16960 or HJ96_RS16125 or HJ96_RS19240 or HJ96_RS01840 or HJ96_RS10085 or HJ96_RS07730 or HJ96_RS16130 or HJ96_RS14085 or HJ96_RS02755 | -
fatty-acid--CoA ligase (ISO16) | ATP + CoA + Fatty acid (iso-C16:0) <-> AMP + fa6coa,Iso-C16:0 CoA Isohexadecanoyl-CoA + Diphosphate | cytoplasm | 6.2.1.3 | HJ96_RS01885 or HJ96_RS02335 or HJ96_RS16960 or HJ96_RS14410 or HJ96_RS10085 or HJ96_RS07730 or HJ96_RS01840 or HJ96_RS19240 or HJ96_RS16125 or HJ96_RS02755 or HJ96_RS14085 or HJ96_RS16130 or HJ96_RS01135 or HJ96_RS03915 or HJ96_RS01550 or HJ96_RS12090 or HJ96_RS07120 or HJ96_RS06555 or HJ96_RS06730 or HJ96_RS21735 or HJ96_RS16180 or HJ96_RS18065 or HJ96_RS11730 or HJ96_RS24500 or HJ96_RS08065 or HJ96_RS11930 or HJ96_RS03930 or HJ96_RS13840 or HJ96_RS02685 or HJ96_RS17130 or HJ96_RS15415 or HJ96_RS19555 or HJ96_RS10090 or HJ96_RS13530 or HJ96_RS02850 | -
fatty-acid--CoA ligase (ISO17) | ATP + CoA + Fatty acid (Iso-C17:0) <-> AMP + fa11coa, Iso-C17:0 CoA Isoheptadecanoyl-CoA + Diphosphate | cytoplasm | 6.2.1.3 | HJ96_RS01135 or HJ96_RS03915 or HJ96_RS01550 or HJ96_RS12090 or HJ96_RS07120 or HJ96_RS06730 or HJ96_RS06555 or HJ96_RS16180 or HJ96_RS21735 or HJ96_RS18065 or HJ96_RS01885 or HJ96_RS02335 or HJ96_RS14410 or HJ96_RS16960 or HJ96_RS07730 or HJ96_RS10085 or HJ96_RS01840 or HJ96_RS19240 or HJ96_RS16125 or HJ96_RS02755 or HJ96_RS14085 or HJ96_RS16130 or HJ96_RS02685 or HJ96_RS17130 or HJ96_RS15415 or HJ96_RS19555 or HJ96_RS10090 or HJ96_RS02850 or HJ96_RS13530 or HJ96_RS11730 or HJ96_RS24500 or HJ96_RS08065 or HJ96_RS11930 or HJ96_RS03930 or HJ96_RS13840 | -
3-hydroxyacyl-CoA dehydrogenase (acetoacetyl-CoA) | Acetoacetyl-CoA + H+ + NADH <-> (S)-3-hydroxybutanoyl-CoA(4-) + NAD+ | cytoplasm | 1.1.1.35 | HJ96_RS18320 and (HJ96_RS18760 or HJ96_RS18750 or HJ96_RS04250 or HJ96_RS18320) | -
3-hydroxyacyl-CoA dehydratase (3-hydroxybutanoyl-CoA) | (S)-3-hydroxybutanoyl-CoA(4-) <-> crotonoyl-CoA(4-) + H2O | cytoplasm | 4.2.1.17 | HJ96_RS18405 or HJ96_RS08150 or HJ96_RS17945 or HJ96_RS15395 or HJ96_RS01835 or HJ96_RS17840 or HJ96_RS05440 or HJ96_RS12435 or HJ96_RS09315 or HJ96_RS18395 or HJ96_RS03910 or HJ96_RS11140 or HJ96_RS05430 or HJ96_RS01740 or HJ96_RS20775 or HJ96_RS07990 or HJ96_RS08495 or HJ96_RS02440 | -
3-hydroxyacyl-CoA dehydrogenase (3-oxohexanoyl-CoA) | 3-Oxohexanoyl-CoA + H+ + NADH <-> (S)-3-Hydroxyhexanoyl-CoA + NAD+ | cytoplasm | 1.1.1.35 | HJ96_RS18320 and (HJ96_RS18750 or HJ96_RS04250 or HJ96_RS18320 or HJ96_RS18760) | -
3-hydroxyacyl-CoA dehydrogenase (3-oxooctanoyl-CoA) | 3-Oxooctanoyl-CoA + H+ + NADH <-> (S)-3-Hydroxyoctanoyl-CoA + NAD+ | cytoplasm | 1.1.1.35 | (HJ96_RS18320 or HJ96_RS18750 or HJ96_RS04250 or HJ96_RS18760) and HJ96_RS18320 | -
3-hydroxyacyl-CoA dehydratase (3-hydroxyoctanoyl-CoA) | (S)-3-Hydroxyoctanoyl-CoA <-> H2O + trans-Oct-2-enoyl-CoA | cytoplasm | 4.2.1.17 | HJ96_RS05430 or HJ96_RS01740 or HJ96_RS11140 or HJ96_RS09315 or HJ96_RS18395 or HJ96_RS03910 or HJ96_RS02440 or HJ96_RS08495 or HJ96_RS07990 or HJ96_RS20775 or HJ96_RS08150 or HJ96_RS17945 or HJ96_RS18405 or HJ96_RS17840 or HJ96_RS01835 or HJ96_RS12435 or HJ96_RS05440 or HJ96_RS15395 | -
acyl-CoA dehydrogenase (octanoyl-CoA), reversed | H+ + NADH + trans-Oct-2-enoyl-CoA -> NAD+ + Octanoyl-CoA (n-C8:0CoA) | cytoplasm | 1.3.8.7, 1.3.8.8 | HJ96_RS03935 or HJ96_RS02865 or HJ96_RS21370 or HJ96_RS07140 or HJ96_RS19565 | -
3-hydroxyacyl-CoA dehydrogenase (3-oxodecanoyl-CoA) | 3-Oxodecanoyl-CoA + H+ + NADH <-> (S)-3-Hydroxydecanoyl-CoA + NAD+ | cytoplasm | 1.1.1.35 | (HJ96_RS04250 or HJ96_RS18750 or HJ96_RS18320 or HJ96_RS18760) and HJ96_RS18320 | -
3-hydroxyacyl-CoA dehydratase (3-hydroxydecanoyl-CoA) | (S)-3-Hydroxydecanoyl-CoA <-> trans-Dec-2-enoyl-CoA + H2O | cytoplasm | 4.2.1.17 | HJ96_RS05440 or HJ96_RS12435 or HJ96_RS01835 or HJ96_RS17840 or HJ96_RS15395 or HJ96_RS17945 or HJ96_RS08150 or HJ96_RS18405 or HJ96_RS08495 or HJ96_RS02440 or HJ96_RS20775 or HJ96_RS07990 or HJ96_RS11140 or HJ96_RS01740 or HJ96_RS05430 or HJ96_RS18395 or HJ96_RS03910 or HJ96_RS09315 | -
acyl-CoA dehydrogenase (decanoyl-CoA), reversed | trans-Dec-2-enoyl-CoA + H+ + NADH -> Decanoyl-CoA (n-C10:0CoA) + NAD+ | cytoplasm | 1.3.8.7, 1.3.8.8 | HJ96_RS07140 or HJ96_RS19565 or HJ96_RS02865 or HJ96_RS03935 or HJ96_RS21370 | -
3-hydroxyacyl-CoA dehydrogenase (3-oxododecanoyl-CoA) | 3-Oxododecanoyl-CoA + H+ + NADH <-> (S)-3-Hydroxydodecanoyl-CoA + NAD+ | cytoplasm | 1.1.1.35 | (HJ96_RS18750 or HJ96_RS04250 or HJ96_RS18320 or HJ96_RS18760) and HJ96_RS18320 | -
3-hydroxyacyl-CoA dehydratase (3-hydroxydodecanoyl-CoA) | (S)-3-Hydroxydodecanoyl-CoA <-> trans-Dodec-2-enoyl-CoA + H2O | cytoplasm | 4.2.1.17 | HJ96_RS18405 or HJ96_RS17945 or HJ96_RS08150 or HJ96_RS15395 or HJ96_RS05440 or HJ96_RS12435 or HJ96_RS01835 or HJ96_RS17840 or HJ96_RS03910 or HJ96_RS18395 or HJ96_RS09315 or HJ96_RS11140 or HJ96_RS01740 or HJ96_RS05430 or HJ96_RS20775 or HJ96_RS07990 or HJ96_RS08495 or HJ96_RS02440 | -
acyl-CoA dehydrogenase (dodecanoyl-CoA), reversed | trans-Dodec-2-enoyl-CoA + H+ + NADH -> Dodecanoyl-CoA (n-C12:0CoA) + NAD+ | cytoplasm | 1.3.8.7, 1.3.8.8 | HJ96_RS07140 or HJ96_RS19565 or HJ96_RS02865 or HJ96_RS03935 or HJ96_RS21370 | -
3-hydroxyacyl-CoA dehydrogenase (3-oxotetradecanoyl-CoA) | 3-Oxotetradecanoyl-CoA + H+ + NADH <-> (S)-3-Hydroxytetradecanoyl-CoA + NAD+ | cytoplasm | 1.1.1.35 | (HJ96_RS18760 or HJ96_RS18320 or HJ96_RS18750 or HJ96_RS04250) and HJ96_RS18320 | -
3-hydroxyacyl-CoA dehydratase (3-hydroxytetradecanoyl-CoA) | (S)-3-Hydroxytetradecanoyl-CoA <-> H2O + trans-Tetradec-2-enoyl-CoA | cytoplasm | 4.2.1.17 | HJ96_RS17945 or HJ96_RS08150 or HJ96_RS18405 or HJ96_RS05440 or HJ96_RS12435 or HJ96_RS01835 or HJ96_RS17840 or HJ96_RS15395 or HJ96_RS11140 or HJ96_RS05430 or HJ96_RS01740 or HJ96_RS18395 or HJ96_RS03910 or HJ96_RS09315 or HJ96_RS08495 or HJ96_RS02440 or HJ96_RS20775 or HJ96_RS07990 | -
acyl-CoA dehydrogenase (tetradecanoyl-CoA), reversed | H+ + NADH + trans-Tetradec-2-enoyl-CoA -> NAD+ + Tetradecanoyl-CoA (n-C14:0CoA) | cytoplasm | 1.3.8.7, 1.3.8.8 | HJ96_RS07140 or HJ96_RS19565 or HJ96_RS02865 or HJ96_RS03935 or HJ96_RS21370 | -
3-hydroxyacyl-CoA dehydrogenase (3-oxohexadecanoyl-CoA) | 3-oxopalmitoyl-CoA(4-) + H+ + NADH <-> (S)-3-Hydroxyhexadecanoyl-CoA + NAD+ | cytoplasm | 1.1.1.35 | (HJ96_RS18320 or HJ96_RS18750 or HJ96_RS04250 or HJ96_RS18760) and HJ96_RS18320 | -
3-hydroxyacyl-CoA dehydratase (3-hydroxyhexadecanoyl-CoA) | (S)-3-Hydroxyhexadecanoyl-CoA <-> H2O + trans-Hexadec-2-enoyl-CoA | cytoplasm | 4.2.1.17 | HJ96_RS07990 or HJ96_RS20775 or HJ96_RS02440 or HJ96_RS08495 or HJ96_RS09315 or HJ96_RS03910 or HJ96_RS18395 or HJ96_RS01740 or HJ96_RS05430 or HJ96_RS11140 or HJ96_RS15395 or HJ96_RS17840 or HJ96_RS01835 or HJ96_RS12435 or HJ96_RS05440 or HJ96_RS18405 or HJ96_RS08150 or HJ96_RS17945 | -
acyl-CoA dehydrogenase (hexadecanoyl-CoA), irreversible | H+ + trans-Hexadec-2-enoyl-CoA + NADH -> NAD+ + Palmitoyl-CoA (n-C16:0CoA) | cytoplasm | 1.3.8.7, 1.3.8.8 | HJ96_RS07140 or HJ96_RS19565 or HJ96_RS03935 or HJ96_RS02865 or HJ96_RS21370 | -
3-hydroxyadipyl-CoA dehydrogenase (NADH) | (3S)-3-Hydroxyadipyl-CoA + NAD+ -> H+ + NADH + 3-Oxoadipyl-CoA | cytoplasm | 1.1.1.35 | (HJ96_RS04250 or HJ96_RS18750 or HJ96_RS18320 or HJ96_RS18760) and HJ96_RS18320 | -
beta-ketoacyl-ACP synthase | Acetyl-ACP + H+ + Malonyl-[acyl-carrier protein] -> acyl carrier protein + Acetoacetyl-ACP + CO2 | cytoplasm | 2.3.1.41 | (HJ96_RS12915 or HJ96_RS17125) and (HJ96_RS13285 or HJ96_RS14025 or HJ96_RS01640 or HJ96_RS13290) | -
3-oxoacyl-[acyl-carrier-protein] reductase (n-C4:0) | Acetoacetyl-ACP + H+ + NADPH <-> (3R)-3-Hydroxyacyl-[acyl-carrier protein] + NADP+ | cytoplasm | 1.1.1.100 | HJ96_RS17980 or HJ96_RS01290 or HJ96_RS15840 or HJ96_RS11210 or HJ96_RS13275 or HJ96_RS22420 or HJ96_RS04595 or HJ96_RS16305 or HJ96_RS16710 or HJ96_RS02390 or HJ96_RS07775 or HJ96_RS05505 or HJ96_RS00025 | -

Subsystem: Fatty acid synthesis